One subsystem of KBase model GCF_001262035.1, a genome-scale metabolic model of Aggregatibacter aphrophilus: 12 reactions and 8 genes.
The model file names no subsystems; reactions are grouped by the subsystem or pathway that their identifiers have in BiGG, VMH, KEGG or MetaCyc, so a group may be only a fragment of its pathway.

reaction | equation | compartment | EC | gene rule | PMID
NADPH:NAD+ oxidoreductase (B-specific) | NAD + NADPH <-> NADH + NADP | cytosol | 1.6.1.1, 1.6.1.2, 1.6.1.3 | ADJ80_RS08890 or ADJ80_RS08885 | -
ATP:NAD+ 2'-phosphotransferase | ATP + NAD <-> NADP + ADP + H+ | cytosol | 2.7.1.23 | ADJ80_RS10265 | -
L-aspartate:NAD+ oxidoreductase (deaminating) | NAD + L-Aspartate -> NADH + 2 H+ + Iminoaspartate | cytosol | 1.4.1.21 | - | -
glycerone phosphate:iminosuccinate alkyltransferase (cyclizing) | Glycerone-phosphate + Iminoaspartate -> 2 H2O + Phosphate + Quinolinate | cytosol | 2.5.1.72 | - | -
Nicotinate-nucleotide:pyrophosphate phosphoribosyltransferase (carboxylating) | H+ + PRPP + Quinolinate -> CO2 + PPi + Nicotinate ribonucleotide | cytosol | 2.4.2.19 | - | -
Nicotinate D-ribonucleotide phosphohydrolase | H2O + Nicotinate ribonucleotide -> Phosphate + Nicotinate D-ribonucleoside | cytosol | 3.1.3.5 | ADJ80_RS05565 and ADJ80_RS00075 | -
Nicotinate D-ribonucleoside:orthophosphate ribosyltransferase | Phosphate + Nicotinate D-ribonucleoside <-> H+ + Niacin + Ribose 1-phosphate | cytosol | 2.4.2.1 | ADJ80_RS01155 | -
Nicotinamide amidohydrolase | NH3 + Niacin -> H2O + Nicotinamide | cytosol | 3.5.1.19, 3.5.1.4 | - | -
N-Ribosylnicotinamide:orthophosphate ribosyltransferase | Phosphate + N-Ribosylnicotinamide <-> H+ + Nicotinamide + Ribose 1-phosphate | cytosol | 2.4.2.1 | ADJ80_RS01155 | -
Nicotinamide ribonucleotide phosphohydrolase | H2O + Nicotinamide ribonucleotide -> Phosphate + N-Ribosylnicotinamide | cytosol | 3.1.3.5 | (ADJ80_RS05565 and ADJ80_RS00075) or ADJ80_RS03100 | -
ATP:N-ribosylnicotinamide 5'-phosphotransferase | ATP + N-Ribosylnicotinamide <-> ADP + H+ + Nicotinamide ribonucleotide | cytosol | 2.7.1.22 | ADJ80_RS01510 | -
ATP:nicotinamide-nucleotide adenylyltransferase | ATP + Nicotinamide ribonucleotide <-> NAD + PPi | cytosol | 2.7.7.1, 2.7.7.18 | ADJ80_RS01510 | -

Genes: ADJ80_RS05565, ADJ80_RS00075, ADJ80_RS03100, ADJ80_RS01155, ADJ80_RS01510, ADJ80_RS08890, ADJ80_RS08885, ADJ80_RS10265

Subsystem: Nicotinate and nicotinamide metabolism